Pseudomonas aeruginosa UCBPP-PA14 (sidrho/Capstone-modeling): Tyrosine metabolism
Organism: Pseudomonas aeruginosa UCBPP-PA14
8 reactions and 17 genes.

reaction | equation | compartment | EC | gene rule | PMID
4 hydroxyphenylacetate 3 monooxygenase nadh | NADH + O2 + H+ + 4-Hydroxyphenylacetate → H2O + NAD + Homoprotocatechuate | default | 1.14.14.9 | hpaA [PA14_11000] and hpaC [PA14_10990] | -
3 4 dihydroxyphenylacetate 2 3 dioxygenase | O2 + Homoprotocatechuate → H+ + 5-Carboxymethyl-2-hydroxymuconic semialdehyde | default | 1.13.11.15 | hpcB [PA14_10620] | -
4 carboxy 2 hydroxymuconate 6 semialdehyde dehydrogenase | H2O + NAD + 5-Carboxymethyl-2-hydroxymuconic semialdehyde → NADH + 2 H+ + 5-Carboxymethyl-2-hydroxymuconate | default | 1.2.1.45, 1.2.1.60 | hpcC [PA14_10630] | -
3-hydroxyphenylacetate-3-monooxygenase small chain | O2 + FADH2 + 3-Hydroxyphenylacetate → H2O + FAD + H+ + Homoprotocatechuate | default | 1.14.14.9 | hpaA [PA14_11000] and hpaC [PA14_10990] | -
Tyrosine transaminase | 2-Oxoglutarate + L-Tyrosine ⇌ L-Glutamate + p-hydroxyphenylpyruvate | default | 2.6.1.1, 2.6.1.9, 2.6.1.5, 2.6.1.57 | aspC [PA14_62480] or ybdL [PA14_14940] or PA14_10530 or yjiR [PA14_38250] or yfbQ [PA14_27500] or PA14_26590 or dapC [PA14_17030] | -
Homogentisate:oxygen 1,2-oxidoreductase (decyclizing) | O2 + Homogentisate → H+ + 4-Maleylacetoacetate | default | 1.13.11.5 | hmgA [PA14_38510] | -
Maleylacetoacetate isomerase | 4-Maleylacetoacetate ⇌ Fumarylacetoacetate | default | 5.2.1.2 | PA14_43110 or maiA [PA14_38550] or PA14_32650 or PA14_24830 | -
Fumarylacetoacetase | H2O + Fumarylacetoacetate → H+ + Fumarate + Acetoacetate | default | 3.7.1.2 | fahA [PA14_38530] | -

Genes: hpaA, hpaC, hpcC, PA14_43110, maiA, PA14_32650, PA14_24830, aspC, ybdL, PA14_10530, yjiR, yfbQ, PA14_26590, dapC, fahA, hmgA, hpcB